One subsystem of Hyphomicrobium-nitrativorans (paromita98/RECONSTRUCTION-OF-GENOME-SCALE-METABOLIC-MODEL), a genome-scale metabolic model of Hyphomicrobium nitrativorans: 14 reactions and 8 genes.

1. carbonate hydro-lyase (carbon-dioxide-forming), EC 4.2.1.1
   H+ + H2CO3 <=> CO2 + H2O  (cytosol)
   Genes: NC_022997_1_2106087_2107280 and NC_022997_1_3327119_3325878

2. (S)-Malate:NADP+ oxidoreductase(oxaloacetate-decarboxylating), EC 1.1.1.40
   NADP + L-Malate => CO2 + Pyruvate + NADPH  (cytosol)
   Genes: NC_022997_1_2665524_2666723

3. ATP:pyruvate,phosphate phosphotransferase, EC 2.7.9.1
   Pyruvate + ATP + Phosphate => 2 H+ + AMP + PPi + Phosphoenolpyruvate  (cytosol)
   Genes: NC_022997_1_1407627_1405015

4. ATP:oxaloacetate carboxy-lyase (transphosphorylating;phosphoenolpyruvate-forming), EC 4.1.1.49
   ATP + Oxaloacetate <=> CO2 + ADP + Phosphoenolpyruvate  (cytosol)

5. phosphate:oxaloacetate carboxy-lyase (adding phosphate;phosphoenolpyruvate-forming), EC 4.1.1.31
   CO2 + H2O + Phosphoenolpyruvate => H+ + Phosphate + Oxaloacetate  (cytosol)

6. oxaloacetate carboxy-lyase (pyruvate-forming), EC 1.1.1.40
   H+ + Oxaloacetate => CO2 + Pyruvate  (cytosol)
   Genes: NC_022997_1_2665524_2666723

7. L-Alanine:2-oxoglutarate aminotransferase, EC 2.6.1.2
   2-Oxoglutarate + L-Alanine <=> Pyruvate + L-Glutamate  (cytosol)

8. L-Aspartate:2-oxoglutarate aminotransferase, EC 2.6.1.1
   2-Oxoglutarate + L-Aspartate <=> L-Glutamate + Oxaloacetate  (cytosol)
   Genes: NC_022997_1_1912872_1914077

9. L-Phenylalanine:2-oxoglutarate aminotransferase, EC 2.6.1.1, 2.6.1.57, 2.6.1.27
   2-Oxoglutarate + L-Phenylalanine <=> L-Glutamate + Phenylpyruvate  (cytosol)
   Genes: NC_022997_1_1834355_1835497 or NC_022997_1_1912872_1914077

10. L-Tyrosine:2-oxoglutarate aminotransferase, EC 2.6.1.1
   2-Oxoglutarate + L-Tyrosine <=> L-Glutamate + p-hydroxyphenylpyruvate  (cytosol)
   Genes: NC_022997_1_1834355_1835497 or NC_022997_1_1912872_1914077

11. L-Cysteine:2-oxoglutarate aminotransferase, EC 2.6.1.3
   2-Oxoglutarate + L-Cysteine <=> L-Glutamate + Mercaptopyruvate  (cytosol)
   Genes: NC_022997_1_1912872_1914077 or NC_022997_1_3286014_3287189 or NC_022997_1_683362_682187

12. L-Cysteate:2-oxoglutarate aminotransferase, EC 2.6.1.1
   2-Oxoglutarate + L-Cysteate <=> L-Glutamate + 3-Sulfopyruvate  (cytosol)
   Genes: NC_022997_1_1912872_1914077

13. 3-Sulfino-L-alanine:2-oxoglutarate aminotransferase, EC 2.6.1.1
   2-Oxoglutarate + 3-Sulfinoalanine <=> L-Glutamate + 3-Sulfinopyruvate  (cytosol)
   Genes: NC_022997_1_1912872_1914077

14. L-erythro-4-Hydroxyglutamate:2-oxoglutarate aminotransferase, EC 2.6.1.1
   2-Oxoglutarate + (2S,4R)-2-amino-4-hydroxypentanedioate <=> L-Glutamate + (2R)-2-hydroxy-4-oxopentanedioate  (cytosol)
   Genes: NC_022997_1_1912872_1914077

Subsystem: C4 photosynthetic carbon assimilation cycle, PEPCK type